One subsystem of Pantoea_agglomerans_299R_SEED_model (roschlec/phdproject), a genome-scale metabolic model of Pantoea agglomerans 299R: 189 reactions and 287 genes (part 2 of 2).
The model file names no subsystems; reactions are grouped by the subsystem or pathway that their identifiers have in BiGG, VMH, KEGG or MetaCyc, so a group may be only a fragment of its pathway.

94. D alanine transport via proton symport, EC 2.A.3.1.-
   H+ [extracellular_0] + D-Alanine [extracellular_0] ⇌ H+ [cytosol_0] + D-Alanine [cytosol_0]
   Genes: fig|6666666.267997.peg.970 or (fig|6666666.267997.peg.970 and unknown gene)

95. cytosine transport in via proton symport
   H+ [extracellular_0] + Cytosine [extracellular_0] ⇌ H+ [cytosol_0] + Cytosine [cytosol_0]
   Genes: fig|6666666.267997.peg.3064 or fig|6666666.267997.peg.2509 or fig|6666666.267997.peg.2429

96. ATP phosphohydrolase polar amino acid importing, EC 3.6.3.21
   H2O [cytosol_0] + ATP [cytosol_0] + L-Aspartate [extracellular_0] → ADP [cytosol_0] + Phosphate [cytosol_0] + L-Aspartate [cytosol_0] + H+ [cytosol_0]
   Genes: (fig|6666666.267997.peg.4000 or fig|6666666.267997.peg.3314) and unknown gene and (fig|6666666.267997.peg.3312 or fig|6666666.267997.peg.4002) and (fig|6666666.267997.peg.4001 or fig|6666666.267997.peg.3313)

97. D-galactonate transport via proton symport, reversible
   H+ [extracellular_0] + D-Galactonate [extracellular_0] ⇌ H+ [cytosol_0] + D-Galactonate [cytosol_0]
   Genes: fig|6666666.267997.peg.780 or fig|6666666.267997.peg.1284 or fig|6666666.267997.peg.2257 or fig|6666666.267997.peg.3065

98. K plus importing ATPase, EC 3.6.3.10, 3.6.3.12, 7.2.2.d
   H2O [cytosol_0] + ATP [cytosol_0] + K+ [extracellular_0] → ADP [cytosol_0] + Phosphate [cytosol_0] + H+ [cytosol_0] + K+ [cytosol_0]
   Genes: fig|6666666.267997.peg.2276 or fig|6666666.267997.peg.2275 or fig|6666666.267997.peg.2277

99. Thiamine transporter
   H+ [extracellular_0] + Thiamin [extracellular_0] ⇌ H+ [cytosol_0] + Thiamin [cytosol_0]
   Genes: fig|6666666.267997.peg.2509 or fig|6666666.267997.peg.2429 or fig|6666666.267997.peg.3064

100. monosaccharide transporting ATPase, EC 3.6.3.17
   H2O [cytosol_0] + ATP [cytosol_0] + Thyminose [extracellular_0] → ADP [cytosol_0] + Phosphate [cytosol_0] + H+ [cytosol_0] + Thyminose [cytosol_0]
   Genes: (fig|6666666.267997.peg.717 or fig|6666666.267997.peg.3071 or fig|6666666.267997.peg.167 or fig|6666666.267997.peg.1776 or fig|6666666.267997.peg.1897) and (fig|6666666.267997.peg.2269 or fig|6666666.267997.peg.1899 or fig|6666666.267997.peg.715) and (fig|6666666.267997.peg.1896 or fig|6666666.267997.peg.1775 or fig|6666666.267997.peg.1673 or fig|6666666.267997.peg.3072 or fig|6666666.267997.peg.166 or fig|6666666.267997.peg.716) and fig|6666666.267997.peg.718

101. Maltose-ABC transport, EC 3.6.3.18, 3.6.3.19, 3.A.1.1.-
   H2O [cytosol_0] + ATP [cytosol_0] + Maltose [extracellular_0] → ADP [cytosol_0] + Phosphate [cytosol_0] + H+ [cytosol_0] + Maltose [cytosol_0]
   Genes: (fig|6666666.267997.peg.1504 or fig|6666666.267997.peg.2067 or fig|6666666.267997.peg.1987) or (fig|6666666.267997.peg.1988 or fig|6666666.267997.peg.2074) or fig|6666666.267997.peg.3942 or ((fig|6666666.267997.peg.1989 or fig|6666666.267997.peg.2073) and (fig|6666666.267997.peg.2072 or fig|6666666.267997.peg.1990) and (fig|6666666.267997.peg.2071 or fig|6666666.267997.peg.1991))

102. L-lactate reversible transport via proton symport
   H+ [extracellular_0] + L-Lactate [extracellular_0] ⇌ H+ [cytosol_0] + L-Lactate [cytosol_0]
   Genes: fig|6666666.267997.peg.1026

103. Arsenate transporter
   Arsenate [cytosol_0] → Arsenate [extracellular_0]
   Genes: fig|6666666.267997.peg.182

104. ATP phosphohydrolase polar amino acid importing, EC 3.6.3.21
   H2O [cytosol_0] + ATP [cytosol_0] + L-Glutamate [extracellular_0] → ADP [cytosol_0] + Phosphate [cytosol_0] + L-Glutamate [cytosol_0] + H+ [cytosol_0]
   Genes: (fig|6666666.267997.peg.4000 or fig|6666666.267997.peg.3314) and unknown gene and (fig|6666666.267997.peg.3312 or fig|6666666.267997.peg.4002) and (fig|6666666.267997.peg.3313 or fig|6666666.267997.peg.4001)

105. GLUt2
   L-Glutamate [extracellular_0] + H+ [extracellular_0] ⇌ L-Glutamate [cytosol_0] + H+ [cytosol_0]
   Genes: fig|6666666.267997.peg.4178

106. Isethionate transport via ABC system
   H2O [cytosol_0] + ATP [cytosol_0] + Isethionate [extracellular_0] → ADP [cytosol_0] + Phosphate [cytosol_0] + H+ [cytosol_0] + Isethionate [cytosol_0]
   Genes: unknown genes and (fig|6666666.267997.peg.1437 or fig|6666666.267997.peg.1436)

107. butanesulfonate transport via ABC system
   H2O [cytosol_0] + ATP [cytosol_0] + butanesulfonate [extracellular_0] → ADP [cytosol_0] + Phosphate [cytosol_0] + H+ [cytosol_0] + butanesulfonate [cytosol_0]
   Genes: unknown gene and (fig|6666666.267997.peg.1436 or fig|6666666.267997.peg.1437) and unknown gene

108. Glycine betaine transport via ABC system, EC 3.A.1.12.-
   H2O [cytosol_0] + ATP [cytosol_0] + BET [extracellular_0] → ADP [cytosol_0] + Phosphate [cytosol_0] + H+ [cytosol_0] + BET [cytosol_0]
   Genes: (fig|6666666.267997.peg.3123 or fig|6666666.267997.peg.1208) or fig|6666666.267997.peg.1210

109. Inorganic phosphate transporter, EC 2.A.20.-.-
   Phosphate [cytosol_0] + H+ [cytosol_0] → Phosphate [extracellular_0] + H+ [extracellular_0]
   Genes: fig|6666666.267997.peg.2146 or fig|6666666.267997.peg.2302

110. D galactarte transport via proton symport reversible, EC 2.A.3.1.-
   H+ [extracellular_0] + D-Mucic acid [extracellular_0] ⇌ H+ [cytosol_0] + D-Mucic acid [cytosol_0]
   Genes: fig|6666666.267997.peg.3682 or fig|6666666.267997.peg.2270

111. L-tryptophan transport in via proton symport, EC 2.A.3.1.-
   L-Tryptophan [extracellular_0] + H+ [extracellular_0] ⇌ L-Tryptophan [cytosol_0] + H+ [cytosol_0]
   Genes: fig|6666666.267997.peg.63

112. formate transport in via proton symport
   Formate [extracellular_0] + H+ [extracellular_0] ⇌ Formate [cytosol_0] + H+ [cytosol_0]
   Genes: fig|6666666.267997.peg.661 or fig|6666666.267997.peg.426

113. formate dehydrogenase (quinone-8: 2 protons), EC 1.2.2.1
   Formate [cytosol_0] + 3 H+ [cytosol_0] + Ubiquinone-8 [cytosol_0] → CO2 [cytosol_0] + 2 H+ [extracellular_0] + Ubiquinol-8 [cytosol_0]
   Genes: unknown genes and fig|6666666.267997.peg.808

114. Gly-Try ABC transporters, EC 3.A.1.5.-
   H2O [cytosol_0] + ATP [cytosol_0] + Gly-Tyr [extracellular_0] → ADP [cytosol_0] + Phosphate [cytosol_0] + H+ [cytosol_0] + Gly-Tyr [cytosol_0]
   Genes: fig|6666666.267997.peg.3270 or (fig|6666666.267997.peg.3272 or fig|6666666.267997.peg.3416) or fig|6666666.267997.peg.3271 or (fig|6666666.267997.peg.3055 or fig|6666666.267997.peg.3151 or fig|6666666.267997.peg.2385 or fig|6666666.267997.peg.1663 or fig|6666666.267997.peg.1192 or fig|6666666.267997.peg.2233 or fig|6666666.267997.peg.1574) or (fig|6666666.267997.peg.3274 or fig|6666666.267997.peg.1257 or fig|6666666.267997.peg.3275)

115. sulfate transporting ATPase, EC 3.6.3.25
   H2O [cytosol_0] + ATP [cytosol_0] + Sulfate [extracellular_0] → ADP [cytosol_0] + Phosphate [cytosol_0] + Sulfate [cytosol_0] + H+ [cytosol_0]
   Genes: fig|6666666.267997.peg.417 or (fig|6666666.267997.peg.406 and fig|6666666.267997.peg.407 and fig|6666666.267997.peg.405 and fig|6666666.267997.peg.404)

116. sulfate transport in via proton symport, EC 2.A.53.-.-
   Sulfate [extracellular_0] + H+ [extracellular_0] ⇌ Sulfate [cytosol_0] + H+ [cytosol_0]
   Genes: fig|6666666.267997.peg.2434 or fig|6666666.267997.peg.959 or fig|6666666.267997.peg.1109

117. ATP phosphohydrolase ferric ion transporting, EC 3.6.3.30, 7.2.2.e
   H2O [cytosol_0] + ATP [cytosol_0] + fe3 [extracellular_0] → ADP [cytosol_0] + Phosphate [cytosol_0] + H+ [cytosol_0] + fe3 [cytosol_0]
   Genes: unknown gene

118. Proton sodium antiport
   H+ [cytosol_0] + Na+ [extracellular_0] ⇌ H+ [extracellular_0] + Na+ [cytosol_0]
   Genes: fig|6666666.267997.peg.3800

119. Tetradecanoate transport via proton symport
   H+ [extracellular_0] + Myristic acid [extracellular_0] ⇌ H+ [cytosol_0] + Myristic acid [cytosol_0]
   Genes: fig|6666666.267997.peg.3517

120. D glucarate transport via proton symport reversible, EC 2.A.3.1.-
   H+ [extracellular_0] + D-Glucarate [extracellular_0] ⇌ H+ [cytosol_0] + D-Glucarate [cytosol_0]
   Genes: fig|6666666.267997.peg.3682 or fig|6666666.267997.peg.2270

121. manganese transport in via proton symport, EC 2.A.55.-.-
   Mn2+ [extracellular_0] + H+ [extracellular_0] → Mn2+ [cytosol_0] + H+ [cytosol_0]
   Genes: fig|6666666.267997.peg.429

122. cobalt transport in/out via permease (no H+)
   Co2+ [cytosol_0] ⇌ Co2+ [extracellular_0]
   Genes: fig|6666666.267997.peg.3556

123. Guanosine ion-coupled transport
   H+ [extracellular_0] + Guanosine [extracellular_0] ⇌ H+ [cytosol_0] + Guanosine [cytosol_0]
   Genes: fig|6666666.267997.peg.3995

124. L-methionine S-oxide transport via ABC system
   H2O [cytosol_0] + ATP [cytosol_0] + L-Methionine S-oxide [extracellular_0] → ADP [cytosol_0] + Phosphate [cytosol_0] + H+ [cytosol_0] + L-Methionine S-oxide [cytosol_0]
   Genes: unknown gene and (fig|6666666.267997.peg.1994 or fig|6666666.267997.peg.2539) and (fig|6666666.267997.peg.2540 or fig|6666666.267997.peg.1996 or fig|6666666.267997.peg.3956)

125. chlorideion transport out via diffusion
   Cl- [cytosol_0] ⇌ Cl- [extracellular_0]
   Genes: fig|6666666.267997.peg.2094 or fig|6666666.267997.peg.186 or fig|6666666.267997.peg.1116

126. Transport of a ketoglutarate extracellular, EC 2.A.1.6.-
   2-Oxoglutarate [extracellular_0] + H+ [extracellular_0] ⇌ 2-Oxoglutarate [cytosol_0] + H+ [cytosol_0]
   Genes: fig|6666666.267997.peg.1222

127. Mercury (Hg+2) ABC transporter
   H2O [cytosol_0] + ATP [cytosol_0] + Hg2+ [cytosol_0] → ADP [cytosol_0] + Phosphate [cytosol_0] + H+ [cytosol_0] + Hg2+ [extracellular_0]
   Genes: fig|6666666.267997.peg.2335 or fig|6666666.267997.peg.692

128. oligopeptide transporting ATPase, EC 3.6.3.23, 3.A.1.5.-
   H2O [cytosol_0] + ATP [cytosol_0] + Ala-Leu [extracellular_0] → ADP [cytosol_0] + Phosphate [cytosol_0] + H+ [cytosol_0] + Ala-Leu [cytosol_0]
   Genes: fig|6666666.267997.peg.3270 or (fig|6666666.267997.peg.3272 or fig|6666666.267997.peg.3416) or fig|6666666.267997.peg.3271 or (fig|6666666.267997.peg.3055 or fig|6666666.267997.peg.1663 or fig|6666666.267997.peg.3151 or fig|6666666.267997.peg.2385 or fig|6666666.267997.peg.1574 or fig|6666666.267997.peg.2233 or fig|6666666.267997.peg.1192) or (fig|6666666.267997.peg.3275 or fig|6666666.267997.peg.1257 or fig|6666666.267997.peg.3274)

129. ethanolamine transport in/out via proton symport, EC 2.A.3.5.-
   H+ [extracellular_0] + Aminoethanol [extracellular_0] ⇌ H+ [cytosol_0] + Aminoethanol [cytosol_0]
   Genes: fig|6666666.267997.peg.1001

130. cysteate transport via ABC system
   H2O [cytosol_0] + ATP [cytosol_0] + L-Cysteate [extracellular_0] → ADP [cytosol_0] + Phosphate [cytosol_0] + H+ [cytosol_0] + L-Cysteate [cytosol_0]
   Genes: (fig|6666666.267997.peg.1436 or fig|6666666.267997.peg.1437) and unknown genes

131. oligopeptide transporting ATPase, EC 3.6.3.23
   H2O [cytosol_0] + ATP [cytosol_0] + gly-asp-L [extracellular_0] → ADP [cytosol_0] + Phosphate [cytosol_0] + H+ [cytosol_0] + gly-asp-L [cytosol_0]
   Genes: fig|6666666.267997.peg.3270 or (fig|6666666.267997.peg.3272 or fig|6666666.267997.peg.3416) or fig|6666666.267997.peg.3271 or (fig|6666666.267997.peg.3151 or fig|6666666.267997.peg.2385 or fig|6666666.267997.peg.1663 or fig|6666666.267997.peg.3055 or fig|6666666.267997.peg.2233 or fig|6666666.267997.peg.1192 or fig|6666666.267997.peg.1574) or (fig|6666666.267997.peg.1257 or fig|6666666.267997.peg.3274 or fig|6666666.267997.peg.3275)

132. Fe(III)dicitrate-ABC transport, EC 3.6.3.34, 7.2.2.r
   H2O [cytosol_0] + ATP [cytosol_0] + Fe(III)dicitrate [extracellular_0] → ADP [cytosol_0] + Phosphate [cytosol_0] + H+ [cytosol_0] + Fe(III)dicitrate [cytosol_0]
   Genes: fig|6666666.267997.peg.3396 and unknown gene

133. nitrate transport in via proton symport
   H+ [extracellular_0] + Nitrate [extracellular_0] ⇌ H+ [cytosol_0] + Nitrate [cytosol_0]
   Genes: fig|6666666.267997.peg.525 or fig|6666666.267997.peg.2042

134. Nitrate reductase (Ubiquinol-8), EC 1.7.99.4
   2 H+ [cytosol_0] + Nitrate [cytosol_0] + Ubiquinol-8 [cytosol_0] → H2O [cytosol_0] + 2 H+ [extracellular_0] + Nitrite [cytosol_0] + Ubiquinone-8 [cytosol_0]
   Genes: fig|6666666.267997.peg.2836 or (fig|6666666.267997.peg.524 and fig|6666666.267997.peg.523 and fig|6666666.267997.peg.522 and fig|6666666.267997.peg.521)

135. phosphate transport inout via three Na plus symporter, EC 2.A.58.-.-
   Phosphate [extracellular_0] + 3 Na+ [extracellular_0] ⇌ Phosphate [cytosol_0] + 3 Na+ [cytosol_0]
   Genes: fig|6666666.267997.peg.4227

136. ATP phosphohydrolase polar amino acid importing, EC 3.6.3.21, 3.A.1.3.-
   H2O [cytosol_0] + ATP [cytosol_0] + L-Arginine [extracellular_0] → ADP [cytosol_0] + Phosphate [cytosol_0] + L-Arginine [cytosol_0] + H+ [cytosol_0]
   Genes: fig|6666666.267997.peg.635 or fig|6666666.267997.peg.633 or fig|6666666.267997.peg.637 or fig|6666666.267997.peg.634

137. arginine/ornithine antiporter
   L-Arginine [extracellular_0] + Ornithine [cytosol_0] ⇌ L-Arginine [cytosol_0] + Ornithine [extracellular_0]
   Genes: fig|6666666.267997.peg.1689 or fig|6666666.267997.peg.3169

138. ornithine transport via ABC system, EC 3.6.3.21
   H2O [cytosol_0] + ATP [cytosol_0] + Ornithine [extracellular_0] → ADP [cytosol_0] + Phosphate [cytosol_0] + Ornithine [cytosol_0] + H+ [cytosol_0]
   Genes: fig|6666666.267997.peg.3155 or fig|6666666.267997.peg.1330 or fig|6666666.267997.peg.3970

139. MOPS transport via ABC system
   H2O [cytosol_0] + ATP [cytosol_0] + MOPS [extracellular_0] → ADP [cytosol_0] + Phosphate [cytosol_0] + H+ [cytosol_0] + MOPS [cytosol_0]
   Genes: unknown gene and (fig|6666666.267997.peg.1436 or fig|6666666.267997.peg.1437) and unknown gene

140. cytochrome oxidase bd (menaquinol-8: 2 protons)
   0.5 O2 [cytosol_0] + 2 H+ [cytosol_0] + Menaquinol 8 [cytosol_0] → H2O [cytosol_0] + 2 H+ [extracellular_0] + Menaquinone 8 [cytosol_0]
   Genes: fig|6666666.267997.peg.2859 or fig|6666666.267997.peg.2858 or fig|6666666.267997.peg.2867

141. Hypoxanthine ion-coupled transport
   H+ [extracellular_0] + HYXN [extracellular_0] ⇌ H+ [cytosol_0] + HYXN [cytosol_0]
   Genes: fig|6666666.267997.peg.797 or fig|6666666.267997.peg.2464

142. sulfoacetate transport via ABC system
   H2O [cytosol_0] + ATP [cytosol_0] + Sulfoacetate [extracellular_0] → ADP [cytosol_0] + Phosphate [cytosol_0] + H+ [cytosol_0] + Sulfoacetate [cytosol_0]
   Genes: unknown gene and (fig|6666666.267997.peg.1437 or fig|6666666.267997.peg.1436) and unknown gene

143. Dipeptide transport via ABC system (gly-pro-L), EC 3.A.1.5.-
   H2O [cytosol_0] + ATP [cytosol_0] + gly-pro-L [extracellular_0] → ADP [cytosol_0] + Phosphate [cytosol_0] + H+ [cytosol_0] + gly-pro-L [cytosol_0]
   Genes: fig|6666666.267997.peg.3270 or (fig|6666666.267997.peg.3272 or fig|6666666.267997.peg.3416) or fig|6666666.267997.peg.3271 or (fig|6666666.267997.peg.1574 or fig|6666666.267997.peg.2233 or fig|6666666.267997.peg.1192 or fig|6666666.267997.peg.1663 or fig|6666666.267997.peg.3151 or fig|6666666.267997.peg.2385 or fig|6666666.267997.peg.3055) or (fig|6666666.267997.peg.1257 or fig|6666666.267997.peg.3274 or fig|6666666.267997.peg.3275)

144. thiosulfate transport via ABC system, EC 3.6.3.25, 7.3.2.d
   H2O [cytosol_0] + ATP [cytosol_0] + H2S2O3 [extracellular_0] → ADP [cytosol_0] + Phosphate [cytosol_0] + H+ [cytosol_0] + H2S2O3 [cytosol_0]
   Genes: fig|6666666.267997.peg.404 or fig|6666666.267997.peg.407

145. maltohexaose transport via ABC system
   H2O [cytosol_0] + ATP [cytosol_0] + Maltohexaose [extracellular_0] → ADP [cytosol_0] + Phosphate [cytosol_0] + H+ [cytosol_0] + Maltohexaose [cytosol_0]
   Genes: (fig|6666666.267997.peg.2067 or fig|6666666.267997.peg.1504 or fig|6666666.267997.peg.1987) or (fig|6666666.267997.peg.1990 or fig|6666666.267997.peg.2072) or (fig|6666666.267997.peg.1991 or fig|6666666.267997.peg.2071) or (fig|6666666.267997.peg.2074 or fig|6666666.267997.peg.1988) or (fig|6666666.267997.peg.2073 or fig|6666666.267997.peg.1989)

146. Gly-Leu ABC transporters, EC 3.A.1.5.-
   H2O [cytosol_0] + ATP [cytosol_0] + Gly-Leu [extracellular_0] → ADP [cytosol_0] + Phosphate [cytosol_0] + H+ [cytosol_0] + Gly-Leu [cytosol_0]
   Genes: fig|6666666.267997.peg.3270 or (fig|6666666.267997.peg.3272 or fig|6666666.267997.peg.3416) or fig|6666666.267997.peg.3271 or (fig|6666666.267997.peg.1663 or fig|6666666.267997.peg.3151 or fig|6666666.267997.peg.2385 or fig|6666666.267997.peg.3055 or fig|6666666.267997.peg.1574 or fig|6666666.267997.peg.2233 or fig|6666666.267997.peg.1192) or (fig|6666666.267997.peg.1257 or fig|6666666.267997.peg.3274 or fig|6666666.267997.peg.3275)

147. Cyanate transport via proton symport
   H+ [extracellular_0] + Cyanate [extracellular_0] ⇌ H+ [cytosol_0] + Cyanate [cytosol_0]
   Genes: fig|6666666.267997.peg.105 or fig|6666666.267997.peg.1027

148. TYRt6, EC 2.A.3.1.-
   H+ [extracellular_0] + L-Tyrosine [extracellular_0] ⇌ H+ [cytosol_0] + L-Tyrosine [cytosol_0]
   Genes: fig|6666666.267997.peg.63

149. nonpolar amino acid transporting ATPase, EC 3.6.3.22
   H2O [cytosol_0] + ATP [cytosol_0] + L-Isoleucine [extracellular_0] → ADP [cytosol_0] + Phosphate [cytosol_0] + H+ [cytosol_0] + L-Isoleucine [cytosol_0]
   Genes: (fig|6666666.267997.peg.2349 or fig|6666666.267997.peg.2809) or (fig|6666666.267997.peg.2811 or fig|6666666.267997.peg.2347) or (fig|6666666.267997.peg.2810 or fig|6666666.267997.peg.2348) or (fig|6666666.267997.peg.2812 or fig|6666666.267997.peg.2346)

150. potassium transport out via proton antiport, EC 2.A.37.-.-
   H+ [extracellular_0] + K+ [cytosol_0] ⇌ H+ [cytosol_0] + K+ [extracellular_0]
   Genes: fig|6666666.267997.peg.1076 or fig|6666666.267997.peg.2403

151. ABC type manganese permease complex, EC 3.6.3.35, 3.A.1.15.-, 7.2.2.c
   H2O [cytosol_0] + ATP [cytosol_0] + Mn2+ [extracellular_0] → ADP [cytosol_0] + Phosphate [cytosol_0] + Mn2+ [cytosol_0] + H+ [cytosol_0]
   Genes: fig|6666666.267997.peg.3542 and fig|6666666.267997.peg.3544 and fig|6666666.267997.peg.3541 and fig|6666666.267997.peg.3543

152. O2 transport via diffusion
   O2 [extracellular_0] ⇌ O2 [cytosol_0]
   Genes: unknown gene

153. Vitamin ABC transport
   H2O [cytosol_0] + ATP [cytosol_0] + Vitamin B12 [extracellular_0] → ADP [cytosol_0] + Phosphate [cytosol_0] + H+ [cytosol_0] + Vitamin B12 [cytosol_0]
   Genes: fig|6666666.267997.peg.2904 and unknown gene and fig|6666666.267997.peg.2906

154. choline transport via proton symport
   H+ [extracellular_0] + Choline [extracellular_0] ⇌ H+ [cytosol_0] + Choline [cytosol_0]
   Genes: fig|6666666.267997.peg.2433 or fig|6666666.267997.peg.2580

155. Dipeptide transport via ABC system (gly-glu)
   H2O [cytosol_0] + ATP [cytosol_0] + gly-glu-L [extracellular_0] → ADP [cytosol_0] + Phosphate [cytosol_0] + H+ [cytosol_0] + gly-glu-L [cytosol_0]
   Genes: fig|6666666.267997.peg.3270 or (fig|6666666.267997.peg.3416 or fig|6666666.267997.peg.3272) or fig|6666666.267997.peg.3271 or (fig|6666666.267997.peg.1574 or fig|6666666.267997.peg.2233 or fig|6666666.267997.peg.1192 or fig|6666666.267997.peg.1663 or fig|6666666.267997.peg.2385 or fig|6666666.267997.peg.3151 or fig|6666666.267997.peg.3055) or (fig|6666666.267997.peg.3275 or fig|6666666.267997.peg.3274 or fig|6666666.267997.peg.1257)

156. L-valine transport in via proton symport
   H+ [extracellular_0] + L-Valine [extracellular_0] ⇌ H+ [cytosol_0] + L-Valine [cytosol_0]
   Genes: fig|6666666.267997.peg.2476

157. methanesulfonate transport via ABC system
   H2O [cytosol_0] + ATP [cytosol_0] + methanesulfonate [extracellular_0] → ADP [cytosol_0] + Phosphate [cytosol_0] + H+ [cytosol_0] + methanesulfonate [cytosol_0]
   Genes: unknown gene and (fig|6666666.267997.peg.1437 or fig|6666666.267997.peg.1436) and unknown gene

158. oligopeptide transporting ATPase, EC 3.6.3.23, 3.A.1.5.-
   H2O [cytosol_0] + ATP [cytosol_0] + Ala-Gln [extracellular_0] → ADP [cytosol_0] + Phosphate [cytosol_0] + H+ [cytosol_0] + Ala-Gln [cytosol_0]
   Genes: fig|6666666.267997.peg.3270 or (fig|6666666.267997.peg.3416 or fig|6666666.267997.peg.3272) or fig|6666666.267997.peg.3271 or (fig|6666666.267997.peg.1663 or fig|6666666.267997.peg.2385 or fig|6666666.267997.peg.3151 or fig|6666666.267997.peg.3055 or fig|6666666.267997.peg.2233 or fig|6666666.267997.peg.1574 or fig|6666666.267997.peg.1192) or (fig|6666666.267997.peg.1257 or fig|6666666.267997.peg.3274 or fig|6666666.267997.peg.3275)

159. Uracil permease, EC 2.A.40.-.-
   H+ [extracellular_0] + Uracil [extracellular_0] ⇌ H+ [cytosol_0] + Uracil [cytosol_0]
   Genes: (fig|6666666.267997.peg.3064 or fig|6666666.267997.peg.2509 or fig|6666666.267997.peg.2429) or (fig|6666666.267997.peg.363 or fig|6666666.267997.peg.978)

160. ATP phosphohydrolase polar amino acid importing, EC 3.6.3.21, 7.4.2.1
   H2O [cytosol_0] + ATP [cytosol_0] + L-Glutamine [extracellular_0] → ADP [cytosol_0] + Phosphate [cytosol_0] + L-Glutamine [cytosol_0] + H+ [cytosol_0]
   Genes: unknown gene and fig|6666666.267997.peg.2101 and unknown gene

161. Dipeptide transport via ABC system (met-ala), EC 3.A.1.5.-
   H2O [cytosol_0] + ATP [cytosol_0] + met-L-ala-L [extracellular_0] → ADP [cytosol_0] + Phosphate [cytosol_0] + H+ [cytosol_0] + met-L-ala-L [cytosol_0]
   Genes: fig|6666666.267997.peg.3270 or (fig|6666666.267997.peg.3416 or fig|6666666.267997.peg.3272) or fig|6666666.267997.peg.3271 or (fig|6666666.267997.peg.2233 or fig|6666666.267997.peg.1574 or fig|6666666.267997.peg.1192 or fig|6666666.267997.peg.3055 or fig|6666666.267997.peg.2385 or fig|6666666.267997.peg.3151 or fig|6666666.267997.peg.1663) or (fig|6666666.267997.peg.3274 or fig|6666666.267997.peg.1257 or fig|6666666.267997.peg.3275)

162. nonpolar amino acid transporting ATPase, EC 3.6.3.22
   H2O [cytosol_0] + ATP [cytosol_0] + L-Valine [extracellular_0] → ADP [cytosol_0] + Phosphate [cytosol_0] + H+ [cytosol_0] + L-Valine [cytosol_0]
   Genes: (fig|6666666.267997.peg.2349 or fig|6666666.267997.peg.2809) or (fig|6666666.267997.peg.2347 or fig|6666666.267997.peg.2811) or (fig|6666666.267997.peg.2810 or fig|6666666.267997.peg.2348) or (fig|6666666.267997.peg.2812 or fig|6666666.267997.peg.2346)

163. Dipeptide transport via ABC system (gly-asn), EC 3.A.1.5.-
   H2O [cytosol_0] + ATP [cytosol_0] + gly-asn-L [extracellular_0] → ADP [cytosol_0] + Phosphate [cytosol_0] + H+ [cytosol_0] + gly-asn-L [cytosol_0]
   Genes: fig|6666666.267997.peg.3270 or (fig|6666666.267997.peg.3416 or fig|6666666.267997.peg.3272) or fig|6666666.267997.peg.3271 or (fig|6666666.267997.peg.3055 or fig|6666666.267997.peg.2385 or fig|6666666.267997.peg.3151 or fig|6666666.267997.peg.1663 or fig|6666666.267997.peg.1574 or fig|6666666.267997.peg.2233 or fig|6666666.267997.peg.1192) or (fig|6666666.267997.peg.1257 or fig|6666666.267997.peg.3274 or fig|6666666.267997.peg.3275)

164. Octadecanoate transport via proton symport
   H+ [extracellular_0] + ocdca [extracellular_0] ⇌ H+ [cytosol_0] + ocdca [cytosol_0]
   Genes: fig|6666666.267997.peg.3517

165. Potassium uptake, EC 1.A.1.-.-
   K+ [extracellular_0] ⇌ K+ [cytosol_0]
   Genes: fig|6666666.267997.peg.4035

166. oligopeptide transporting ATPase, EC 3.6.3.23, 3.A.1.5.-
   H2O [cytosol_0] + ATP [cytosol_0] + Ala-His [extracellular_0] → ADP [cytosol_0] + Phosphate [cytosol_0] + H+ [cytosol_0] + Ala-His [cytosol_0]
   Genes: fig|6666666.267997.peg.3270 or (fig|6666666.267997.peg.3272 or fig|6666666.267997.peg.3416) or fig|6666666.267997.peg.3271 or (fig|6666666.267997.peg.3055 or fig|6666666.267997.peg.1663 or fig|6666666.267997.peg.3151 or fig|6666666.267997.peg.2385 or fig|6666666.267997.peg.1192 or fig|6666666.267997.peg.2233 or fig|6666666.267997.peg.1574) or (fig|6666666.267997.peg.3275 or fig|6666666.267997.peg.1257 or fig|6666666.267997.peg.3274)

167. L-rhamnose transport via proton symport
   H+ [extracellular_0] + L-Rhamnose [extracellular_0] ⇌ H+ [cytosol_0] + L-Rhamnose [cytosol_0]
   Genes: fig|6666666.267997.peg.3141

168. thiamine transport via ABC system, EC 7.6.2.p
   H2O [cytosol_0] + ATP [cytosol_0] + Thiamin [extracellular_0] → ADP [cytosol_0] + Phosphate [cytosol_0] + H+ [cytosol_0] + Thiamin [cytosol_0]
   Genes: (fig|6666666.267997.peg.4225 or fig|6666666.267997.peg.3772) and fig|6666666.267997.peg.3773 and fig|6666666.267997.peg.3771

169. PHEt6, EC 2.A.3.1.-
   L-Phenylalanine [extracellular_0] + H+ [extracellular_0] ⇌ L-Phenylalanine [cytosol_0] + H+ [cytosol_0]
   Genes: fig|6666666.267997.peg.63 and fig|6666666.267997.peg.3729

170. Fucose 1-phosphate transport via phosphate antiport
   2 Phosphate [cytosol_0] + L-Fucose 1-phosphate [extracellular_0] ⇌ 2 Phosphate [extracellular_0] + L-Fucose 1-phosphate [cytosol_0]
   Genes: fig|6666666.267997.peg.1625

171. Myo inositol transporter 1
   H+ [extracellular_0] + L-Inositol [extracellular_0] ⇌ H+ [cytosol_0] + L-Inositol [cytosol_0]
   Genes: fig|6666666.267997.peg.3887 or fig|6666666.267997.peg.1974

172. CO2 transporter via diffusion
   CO2 [extracellular_0] ⇌ CO2 [cytosol_0]
   Genes: unknown gene

173. D-Glucose-ABC transport, EC 7.5.2.-
   H2O [cytosol_0] + ATP [cytosol_0] + D-Glucose [extracellular_0] → ADP [cytosol_0] + Phosphate [cytosol_0] + D-Glucose [cytosol_0] + H+ [cytosol_0]
   Genes: fig|6666666.267997.peg.3942

174. Glucose dehydrogenase (ubiquinone-8 as acceptor)
   H2O [cytosol_0] + D-Glucose [cytosol_0] + Ubiquinone-8 [extracellular_0] → H+ [cytosol_0] + GLCN [cytosol_0] + Ubiquinol-8 [extracellular_0]
   Genes: fig|6666666.267997.peg.2390 or (fig|6666666.267997.peg.4152 or fig|6666666.267997.peg.3068)

175. Heme transport via ABC system
   ATP [cytosol_0] + Heme [extracellular_0] + H2O [cytosol_0] → Heme [cytosol_0] + H+ [cytosol_0] + ADP [cytosol_0] + Phosphate [cytosol_0]
   Genes: unknown gene

176. Menaquinone transport
   Menaquinone 7 [extracellular_0] → Menaquinone 7 [cytosol_0]
   Genes: unknown gene

177. Na plus Proline L symporter
   L-Proline [extracellular_0] + Na+ [extracellular_0] ⇌ L-Proline [cytosol_0] + Na+ [cytosol_0]
   Genes: fig|6666666.267997.peg.2378

178. EX_pro_L_e
   L-Proline [cytosol_0] ⇌ L-Proline [extracellular_0]
   Genes: fig|6666666.267997.peg.1962 or fig|6666666.267997.peg.1998 or fig|6666666.267997.peg.2317 or fig|6666666.267997.peg.3804

179. nonpolar amino acid transporting ATPase, EC 3.6.3.22
   H2O [cytosol_0] + ATP [cytosol_0] + L-Proline [extracellular_0] → ADP [cytosol_0] + Phosphate [cytosol_0] + H+ [cytosol_0] + L-Proline [cytosol_0]
   Genes: (fig|6666666.267997.peg.1208 or fig|6666666.267997.peg.3123) or fig|6666666.267997.peg.1210

180. L-proline transport in via proton symport
   H+ [extracellular_0] + L-Proline [extracellular_0] ⇌ H+ [cytosol_0] + L-Proline [cytosol_0]
   Genes: fig|6666666.267997.peg.1962 or fig|6666666.267997.peg.3804 or fig|6666666.267997.peg.2317 or fig|6666666.267997.peg.1998

181. Copper transport via ABC system
   H2O [cytosol_0] + ATP [cytosol_0] + Cu2+ [extracellular_0] → ADP [cytosol_0] + Phosphate [cytosol_0] + Cu2+ [cytosol_0] + H+ [cytosol_0]
   Genes: fig|6666666.267997.peg.692 or fig|6666666.267997.peg.2335

182. Copper transporting ATPase, EC 3.6.3.-, 3.6.3.4, 3.A.3.-.-
   H2O [cytosol_0] + ATP [cytosol_0] + Cu2+ [cytosol_0] → ADP [cytosol_0] + Phosphate [cytosol_0] + Cu2+ [extracellular_0] + H+ [cytosol_0]
   Genes: fig|6666666.267997.peg.2335 or fig|6666666.267997.peg.692

183. ATP phosphohydrolase polar amino acid importing, EC 3.6.3.21
   H2O [cytosol_0] + ATP [cytosol_0] + L-Lysine [extracellular_0] → ADP [cytosol_0] + Phosphate [cytosol_0] + L-Lysine [cytosol_0] + H+ [cytosol_0]
   Genes: fig|6666666.267997.peg.3970 or fig|6666666.267997.peg.3155 or fig|6666666.267997.peg.1330

184. L-lysine reversible transport via proton symport
   L-Lysine [extracellular_0] + H+ [extracellular_0] ⇌ L-Lysine [cytosol_0] + H+ [cytosol_0]
   Genes: fig|6666666.267997.peg.3397

185. L lysine transport out via proton antiport reversible
   L-Lysine [cytosol_0] + H+ [extracellular_0] ⇌ L-Lysine [extracellular_0] + H+ [cytosol_0]
   Genes: fig|6666666.267997.peg.2726 or fig|6666666.267997.peg.2244

186. Mg2 plus importing ATPase, EC 3.6.3.2, 7.2.2.m
   H2O [cytosol_0] + ATP [cytosol_0] + Mg [extracellular_0] → ADP [cytosol_0] + Phosphate [cytosol_0] + H+ [cytosol_0] + Mg [cytosol_0]
   Genes: unknown gene

187. magnesium transport in/out via permease (no H+), EC 1.A.35.-.-
   Mg [cytosol_0] ⇌ Mg [extracellular_0]
   Genes: fig|6666666.267997.peg.352 or fig|6666666.267997.peg.3556

188. monosaccharide transporting ATPase, EC 3.6.3.17
   H2O [cytosol_0] + ATP [cytosol_0] + D-Ribose [extracellular_0] → ADP [cytosol_0] + Phosphate [cytosol_0] + H+ [cytosol_0] + D-Ribose [cytosol_0]
   Genes: (fig|6666666.267997.peg.716 or fig|6666666.267997.peg.1673 or fig|6666666.267997.peg.3072 or fig|6666666.267997.peg.166 or fig|6666666.267997.peg.1896 or fig|6666666.267997.peg.1775) and (fig|6666666.267997.peg.717 or fig|6666666.267997.peg.3071 or fig|6666666.267997.peg.1776 or fig|6666666.267997.peg.167 or fig|6666666.267997.peg.1897) and (fig|6666666.267997.peg.1899 or fig|6666666.267997.peg.715 or fig|6666666.267997.peg.2269) and fig|6666666.267997.peg.718

189. D-ribose transport out via ABC system, EC 3.A.1.2.-
   H2O [cytosol_0] + ATP [cytosol_0] + D-Ribose [cytosol_0] → ADP [cytosol_0] + Phosphate [cytosol_0] + H+ [cytosol_0] + D-Ribose [extracellular_0]
   Genes: (fig|6666666.267997.peg.1896 or fig|6666666.267997.peg.1775 or fig|6666666.267997.peg.3072 or fig|6666666.267997.peg.166 or fig|6666666.267997.peg.1673 or fig|6666666.267997.peg.716) and (fig|6666666.267997.peg.717 or fig|6666666.267997.peg.3071 or fig|6666666.267997.peg.1776 or fig|6666666.267997.peg.167 or fig|6666666.267997.peg.1897) and (fig|6666666.267997.peg.2269 or fig|6666666.267997.peg.1899 or fig|6666666.267997.peg.715) and fig|6666666.267997.peg.718

Subsystem: Transport